# Cardiolipin Biosynthesis CL(12:0/17:0/19:0/19:0) (SMP0265317)

Organism: Mus musculus
Category: Metabolite Pathway / Metabolic

## Description
Cardiolipin (CL) is an important component of the inner mitochondrial membrane where it constitutes about 20% of the total lipid composition. It is essential for the optimal function of numerous enzymes that are involved in mitochondrial energy metabolism (Wikipedia). Cardiolipin biosynthesis occurs mainly in the mitochondria, but there also exists an alternative synthesis route for CDP-diacylglycerol that takes place in the endoplasmic reticulum. This second route may supplement this pathway. All membrane-localized enzymes are coloured dark green in the image. First, dihydroxyacetone phosphate (or glycerone phosphate) from glycolysis is used by the cytosolic enzyme glycerol-3-phosphate dehydrogenase [NAD(+)] to synthesize sn-glycerol 3-phosphate. Second, the mitochondrial outer membrane enzyme glycerol-3-phosphate acyltransferase esterifies an acyl-group to the sn-1 position of sn-glycerol 3-phosphate to form 1-acyl-sn-glycerol 3-phosphate (lysophosphatidic acid or LPA). Third, the enzyme 1-acyl-sn-glycerol-3-phosphate acyltransferase converts LPA into phosphatidic acid (PA or 1,2-diacyl-sn-glycerol 3-phosphate) by esterifying an acyl-group to the sn-2 position of the glycerol backbone. PA is then transferred to the inner mitochondrial membrane to continue cardiolipin synthesis. Fourth, magnesium-dependent phosphatidate cytidylyltransferase catalyzes the conversion of PA into CDP-diacylglycerol. Fifth, CDP-diacylglycerol--glycerol-3-phosphate 3-phosphatidyltransferase synthesizes phosphatidylglycerophosphate (PGP). Sixth, phosphatidylglycerophosphatase and protein-tyrosine phosphatase dephosphorylates PGP to form phosphatidylglycerol (PG). Last, cardiolipin synthase catalyzes the synthesis of cardiolipin by transferring a phosphatidyl group from a second CDP-diacylglycerol to PG. It requires a divalent metal cation cofactor.

## Reactions among these elements
1. Dihydroxyacetone phosphate + NADH => Glycerol 3-phosphate + NAD; catalysed by Glycerol-3-phosphate dehydrogenase [NAD(+)], cytoplasmic (Gpd1)
2. Lauroyl-CoA + Glycerol 3-phosphate => Coenzyme A + LysoPA(12:0/0:0); catalysed by Glycerol-3-phosphate acyltransferase (Gpam), glycerol-3-phosphate acyltransferase

## Proteins
Glycerol-3-phosphate dehydrogenase [NAD(+)], cytoplasmic (Gpd1, P13707); Glycerol-3-phosphate dehydrogenase [NAD(+)], cytoplasmic (Gpd1, Q5DTS5); 1-Acyl-sn-glycerol-3-phosphate acyltransferase epsilon (Agpat5, Q9D1E8); 1-acyl-sn-glycerol-3-phosphate acyltransferase epsilon (Agpat5, Q8CGN6); Phosphatidate cytidylyltransferase 2 (Cds2, Q99L43); Phosphatidate cytidylyltransferase 2 (Cds2, Q6NSU1); CDP-diacylglycerol--glycerol-3-phosphate 3-phosphatidyltransferase, mitochondrial (Pgs1, Q8BHF7); CDP-diacylglycerol--glycerol-3-phosphate 3-phosphatidyltransferase, mitochondrial (Pgs1, Q8R4R7); Phosphatidylglycerophosphatase and protein-tyrosine phosphatase 1 (Ptpmt1, Q66GT5); Phosphatidylglycerophosphatase and protein-tyrosine phosphatase 1 (Ptpmt1, Q9D622); Glycerol-3-phosphate acyltransferase; Cardiolipin synthase

## Genes in the diagram
Gpam, Crls1

## Metabolites
CDP-DG(19:0/19:0); Coenzyme A; Cytidine monophosphate; Cytidine triphosphate; Dihydroxyacetone phosphate; Glycerol 3-phosphate; Heptadecanoyl-CoA; Hydrogen Ion; Lauroyl-CoA; LysoPA(12:0/0:0); NAD; NADH; PG(16:0/16:0); Phosphate; Pyrophosphate; Water

## References
PMID 3027100, PMID 3755721, PMID 3015943, PMID 1721057, PMID 16682971, PMID 16141072